Glycolysis/ Gluconeogenesis in Acinetobacter baumannii strain 470.2026
Subsystem of iCN718 strain model 470.2026, a genome-scale metabolic model of Acinetobacter baumannii strain 470.2026. It holds 17 reactions and 28 genes.

- D-Glucose (glc__bD_c) <=> D-Glucose (glc__D_c) in the cytosol. Aldose 1-epimerase (glucose), encoded by ABAYE2829.
- D-Glucose 1-phosphate <=> D-Glucose 6-phosphate in the cytosol. Phosphoglucomutase (EC 5.4.2.2, 5.4.2.5, 5.4.2.8), encoded by ABAYE2928 or ABAYE3800.
- D-Glucose 6-phosphate <=> Beta D glucose 6 phosphate C6H11O9P in the cytosol. Glucose 6 phosphate isomerase (EC 5.1.3.15, 5.3.1.9), encoded by ABAYE3801.
- Beta D glucose 6 phosphate C6H11O9P <=> D-Fructose 6-phosphate in the cytosol. Glucose 6 phosphate isomerase (EC 5.3.1.9), encoded by ABAYE3801.
- D-Glucose 6-phosphate <=> D-Fructose 6-phosphate in the cytosol. Glucose-6-phosphate isomerase (EC 5.3.1.9), encoded by ABAYE3801.
- D-Fructose 1,6-bisphosphate + H2O => D-Fructose 6-phosphate + Phosphate in the cytosol. Fructose-bisphosphatase (EC 3.1.3.11), encoded by ABAYE0899.
- D-Fructose 1,6-bisphosphate <=> Dihydroxyacetone phosphate + Glyceraldehyde 3-phosphate in the cytosol. Fructose-bisphosphate aldolase (EC 4.1.2.13), encoded by ABAYE2088.
- Dihydroxyacetone phosphate <=> Glyceraldehyde 3-phosphate in the cytosol. Triose-phosphate isomerase (EC 5.3.1.1), encoded by ABAYE3443.
- Glyceraldehyde 3-phosphate + NAD+ + Phosphate <=> 3-Phospho-D-glyceroyl phosphate + H+ + NADH in the cytosol. Glyceraldehyde-3-phosphate dehydrogenase (EC 1.2.1.12, 1.2.1.59), encoded by ABAYE0958.
- 3-Phospho-D-glycerate + ATP C10H12N5O13P3 <=> 3-Phospho-D-glyceroyl phosphate + ADP C10H12N5O10P2 in the cytosol. Phosphoglycerate kinase (EC 2.7.2.3), encoded by ABAYE2090.
- D-Glycerate 2-phosphate <=> 3-Phospho-D-glycerate in the cytosol. Phosphoglycerate mutase (EC 5.4.2.1, 5.4.2.11, 5.4.2.12), encoded by ABAYE3537.
- D-Glycerate 2-phosphate <=> H2O + Phosphoenolpyruvate in the cytosol. Enolase (EC 4.2.1.11), encoded by ABAYE1669.
- Ethanol + NAD+ <=> Acetaldehyde + H+ + NADH in the cytosol. Alcohol dehydrogenase (ethanol) (EC 1.1.1.1, 1.1.1.71), encoded by ABAYE0763 or ABAYE1463 or ABAYE1522 or p2ABAYE0004 or p3ABAYE0020 or p3ABAYE0024.
- Acetaldehyde + H2O + NAD+ => Acetate + 2 H+ + NADH in the cytosol. Aldehyde dehydrogenase (acetaldehyde, NAD) (EC 1.2.1.3, 1.2.1.5), encoded by ABAYE1028 or ABAYE1460 or ABAYE2837.
- Acetate + ATP C10H12N5O13P3 + CoA <=> Acetyl-CoA + AMP C10H12N5O7P + Diphosphate in the cytosol. Acetyl-CoA synthetase (EC 6.2.1.1), encoded by ABAYE0179 or ABAYE1413 or ABAYE3766.
- S-Acetyldihydrolipoamide + CoA <=> Acetyl-CoA + Dihydrolipoamide C8H17NOS2 in the cytosol. Pyruvate dehydrogenase (dihydrolipoamide) reversible (EC 2.3.1.12, 2.3.1.168), encoded by ABAYE0158 or ABAYE1946.
- Dihydrolipoamide C8H17NOS2 + NAD+ => H+ + Lipoamide C8H15NOS2 + NADH in the cytosol. Pyruvate dehydrogenase (dihydrolipoamide dehydrogenase) reversible (EC 1.8.1, 1.8.1.4), encoded by ABAYE0505 or ABAYE0782 or ABAYE1945.

Genes: ABAYE2829, ABAYE3801, ABAYE2928, ABAYE3800, ABAYE0899, ABAYE2088, ABAYE3443, ABAYE0958, ABAYE2090, ABAYE3537, ABAYE1669, ABAYE0179, ABAYE1413, ABAYE3766, ABAYE1028, ABAYE1460, ABAYE2837, ABAYE0763, ABAYE1463, ABAYE1522, p2ABAYE0004, p3ABAYE0020, p3ABAYE0024, ABAYE0158, ABAYE1946, ABAYE0505, ABAYE0782, ABAYE1945